Path2Models BMID000000141361: Cysteine and methionine metabolism
Organism: Escherichia fergusonii (strain ATCC 35469 / DSM 13698 / CDC 0568-73)
40 reactions and 50 genes.
The model assigns no subsystems; reactions are grouped by the KEGG pathway of their KEGG reaction, so a group may be only a fragment of its pathway. Arrows are two-way because the pipeline did not curate directions.

1. ATP:L-aspartate 4-phosphotransferase, EC 2.7.2.4
   ATP + L-aspartate(1-) <=> 4-phosphonato-L-aspartic acid(2-) + ADP  (intracellular)
   Genes: EFER_0001 or EFER_3831 or EFER_4115 or MetaCyc_GJJM_4106_MONOMER

2. L-Aspartate-4-semialdehyde:NADP+ oxidoreductase (phosphorylating), EC 1.2.1.11
   H(+) + 4-phosphonato-L-aspartic acid(2-) + NADPH <=> L-aspartate 4-semialdehyde + NADP(+) + phosphate  (intracellular)
   Genes: EFER_3410 or MetaCyc_GJJM_3420_MONOMER

3. L-Homoserine:NAD+ oxidoreductase, EC 1.1.1.3
   H(+) + NADH(2-) + L-aspartate 4-semialdehyde <=> L-homoserine zwitterion + NAD(+)  (intracellular)
   Genes: EFER_0001 or EFER_3831

4. L-homoserine:NADP+ oxidoreductase, EC 1.1.1.3
   H(+) + L-aspartate 4-semialdehyde + NADPH <=> L-homoserine zwitterion + NADP(+)  (intracellular)
   Genes: EFER_0001 or EFER_3831 or MetaCyc_GJJM_2_MONOMER or MetaCyc_GJJM_3829_MONOMER

5. Succinyl-CoA:L-homoserine O-succinyltransferase, EC 2.3.1.46
   CoA + O-succinyl-L-homoserinate(1-) <=> L-homoserine zwitterion + succinyl-CoA(5-)  (intracellular)
   Genes: EFER_4066

6. 3-Mercaptolactate:NAD+ oxidoreductase, EC 1.1.1.27
   H(+) + NADH(2-) + 3-mercaptopyruvate <=> NAD(+) + 3-Mercaptolactate  (intracellular)
   Genes: EFER_4154

7. Methylthioadenosine methylthioribohydrolase, EC 3.2.2.16, 3.2.2.9
   adenine + 5-S-methyl-5-thio-alpha-D-ribofuranose <=> 5'-S-methyl-5'-thioadenosine + H2O  (intracellular)
   Genes: EFER_0182

8. S-adenosylmethioninamine:putrescine 3-aminopropyltransferase, EC 2.5.1.16
   H(+) + spermidine(3+) + 5'-S-methyl-5'-thioadenosine <=> putrescine + S-adenosylmethioninaminium  (intracellular)
   Genes: EFER_0142 or MetaCyc_GJJM_143_MONOMER

9. S-adenosyl-L-methionine carboxy-lyase [(5-deoxy-5-adenosyl)(3-aminopropyl)methylsulfonium-forming], EC 4.1.1.50
   H(+) + S-adenosyl-L-methionine <=> CO(2) + S-adenosylmethioninaminium  (intracellular)
   Genes: EFER_0141 or MetaCyc_GJJM_142_MONOMER

10. S-adenosylmethioninamine:spermidine 3-aminopropyltransferase, EC 2.5.1.16, 2.5.1.22
   H(+) + 5'-S-methyl-5'-thioadenosine + spermine(4+) <=> spermidine(3+) + S-adenosylmethioninaminium  (intracellular)
   Genes: EFER_0142

11. L-cystathionine L-homocysteine-lyase (deaminating; pyruvate-forming), EC 4.4.1.8
   H2O + L-cystathionine dizwitterion <=> homocysteine zwitterion + NH4(+) + pyruvate  (intracellular)
   Genes: EFER_1421 or EFER_2948 or MetaCyc_GJJM_2957_MONOMER

12. 5-Methyltetrahydrofolate:L-homocysteine S-methyltransferase, EC 2.1.1.13, 2.1.1.14
   L-methionine zwitterion + (6S)-5,6,7,8-tetrahydrofolate <=> homocysteine zwitterion + 5-methyltetrahydrofolate(2-)  (intracellular)
   Genes: EFER_4072 or EFER_3671 or MetaCyc_GJJM_4063_MONOMER

13. 5-Methyltetrahydropteroyltri-L-glutamate:L-homocysteine S-methyltransferase, EC 2.1.1.14
   homocysteine zwitterion + 5-methyltetrahydropteroyltri-L-glutamate(4-) <=> tetrahydropteroyltri-L-glutamate(4-) + L-methionine zwitterion  (intracellular)
   Genes: EFER_3671 or EFER_4072 or MetaCyc_GJJM_3677_MONOMER

14. R07396, EC 2.6.1.2, 2.6.1.42, 2.6.1.5, 2.6.1.57, 2.6.1.6, 2.6.1.73
   4-methylthio-2-oxobutanoate + L-glutamate <=> 2-oxoglutarate + L-methionine zwitterion  (intracellular)
   Genes: EFER_4146

15. L-cysteate:2-oxoglutarate aminotransferase, EC 2.6.1.1
   2-oxoglutarate + L-cysteate(1-) <=> 3-sulfonatopyruvate(2-) + L-glutamate  (intracellular)
   Genes: EFER_1072 or MetaCyc_GJJM_1064_MONOMER or MetaCyc_GJJM_1415_MONOMER or MetaCyc_GJJM_3821_MONOMER

16. 3-sulfino-L-alanine:2-oxoglutarate aminotransferase, EC 2.6.1.-, 2.6.1.1
   2-oxoglutarate + 3-sulfino-L-alanine <=> 3-sulfinyl-pyruvate + L-glutamate  (intracellular)
   Genes: EFER_1072

17. L-Cysteine:2-oxoglutarate aminotransferase, EC 2.6.1.1, 2.6.1.3
   2-oxoglutarate + L-cysteine zwitterion <=> 3-mercaptopyruvate + L-glutamate  (intracellular)
   Genes: EFER_1072

18. 3-Mercaptopyruvate:cyanide sulfurtransferase, EC 2.8.1.2
   pyruvate + trioxidosulfanidosulfate(1-) <=> 3-mercaptopyruvate + HSO(3)(-)  (intracellular)
   Genes: EFER_0651 or EFER_1309

19. L-cysteine:2-oxoglutarate aminotransferase, EC 2.6.1.1
   2-oxoglutarate + L-cysteine zwitterion <=> 3-mercaptopyruvate + glutamate(1-)  (intracellular)
   Genes: EFER_1072

20. O-acetyl-L-homoserine acetate-lyase (L-homocysteine forming), EC 2.5.1.49
   H(+) + thioredoxin + trioxidosulfanidosulfate(1-) + O-acetyl-L-homoserine zwitterion <=> homocysteine zwitterion + thioredoxin disulfide + acetate + HSO(3)(-)  (intracellular)
   Genes: EFER_3832

21. O3-acetyl-L-serine:hydrogen-sulfide 2-amino-2-carboxyethyltransferase, EC 2.5.1.47, 2.5.1.49, 2.5.1.65, 4.2.99.8
   acetate + L-cysteine zwitterion <=> O-acetyl-L-serine zwitterion + hydrogen sulfide  (intracellular)
   Genes: EFER_0752 or EFER_0759 or MetaCyc_GJJM_744_MONOMER or MetaCyc_GJJM_750_MONOMER

22. acetyl-CoA:L-serine O-acetyltransferase, EC 2.3.1.30
   CoA + O-acetyl-L-serine zwitterion <=> acetyl-CoA(4-) + L-serine  (intracellular)
   Genes: EFER_3601 or MetaCyc_GJJM_3610_MONOMER

23. L-Serine hydro-lyase, EC 4.3.1.17
   2-aminoacrylic acid + H2O <=> L-serine  (intracellular)
   Genes: EFER_0263 or EFER_1262

24. O3-Acetyl-L-serine acetate-lyase (adding hydrogen sulfide), EC 2.5.1.47, 2.5.1.48
   H(+) + S-sulfo-L-cysteine + acetate <=> trioxidosulfanidosulfate(1-) + O-acetyl-L-serine zwitterion  (intracellular)
   Genes: EFER_0752 or MetaCyc_GJJM_744_MONOMER or MetaCyc_GJJM_750_MONOMER

25. O4-succinyl-L-homoserine:hydrogen sulfide S-(3-amino-3-carboxypropyl)transferase, EC 2.5.1.-, 2.5.1.48, 4.2.99.9
   O-succinyl-L-homoserinate(1-) + hydrogen sulfide <=> homocysteine zwitterion + succinate(2-)  (intracellular)
   Genes: EFER_3832

26. S-(5-deoxy-D-ribos-5-yl)-L-homocysteine homocysteine-lyase [(4S)-4,5-dihydroxypentan-2,3-dione-forming], EC 4.4.1.21
   homocysteine zwitterion + (S)-4,5-dihydroxypentane-2,3-dione <=> S-(5-deoxy-D-ribos-5-yl)-L-homocysteine zwitterion  (intracellular)
   Genes: EFER_0382 or MetaCyc_GJJM_380_MONOMER

27. S-Adenosyl-L-homocysteine homocysteinylribohydrolase, EC 3.2.2.9
   adenine + S-(5-deoxy-D-ribos-5-yl)-L-homocysteine zwitterion <=> S-adenosyl-L-homocysteine + H2O  (intracellular)
   Genes: EFER_0182 or MetaCyc_GJJM_181_MONOMER

28. S-Adenosyl-L-methionine:DNA (cytosine-5-)-methyltransferase, EC 2.1.1.37
   H(+) + a DNA 5-methylcytosine + S-adenosyl-L-homocysteine <=> DNA-Cytosines + S-adenosyl-L-methionine  (intracellular)
   Genes: EFER_4070 or MetaCyc_GJJM_4061_MONOMER

29. ATP:L-methionine S-adenosyltransferase, EC 2.5.1.6
   H2O + ATP + L-methionine zwitterion <=> diphosphate(3-) + S-adenosyl-L-methionine + phosphate  (intracellular)
   Genes: EFER_2881 or MetaCyc_GJJM_2889_MONOMER

30. S-Adenosyl-L-methionine:L-homocysteine S-methyltransferase, EC 2.1.1.-, 2.1.1.10
   H(+) + S-adenosyl-L-homocysteine + L-methionine zwitterion <=> homocysteine zwitterion + S-adenosyl-L-methionine  (intracellular)
   Genes: EFER_3671 or EFER_4072

31. Trimethylaminoacetate:L-homosysteine S-methyltransferase, EC 2.1.1.5
   homocysteine zwitterion + betaine <=> N,N-dimethylglycine zwitterion + L-methionine zwitterion  (intracellular)
   Genes: EFER_3671 or EFER_4072

32. L-methionine methanethiol-lyase (deaminating;2-oxobutanoate-forming), EC 4.4.1.11
   H2O + L-methionine zwitterion <=> NH4(+) + 2-oxobutanoate + methanethiol  (intracellular)
   Genes: EFER_3533 or MetaCyc_GJJM_3541_MONOMER

33. O-Succinyl-L-homoserine succinate-lyase (deaminating; 2-oxobutanoate-forming), EC 2.5.1.48, 4.2.99.9
   H(+) + H2O + O-succinyl-L-homoserinate(1-) <=> 2 H(+) + NH4(+) + 2-oxobutanoate + succinate(2-)  (intracellular)
   Genes: EFER_3832 or MetaCyc_GJJM_3830_MONOMER

34. L-Cystine L-Cysteine-lyase (deaminating), EC 4.4.1.1, 4.4.1.8
   H2O + L-cystine zwitterion <=> NH4(+) + pyruvate + 3-disulfanyl-L-alanine zwitterion  (intracellular)
   Genes: EFER_1421 or EFER_2948

35. D-cysteine sulfide-lyase (deaminating; pyruvate-forming), EC 4.4.1.15
   H2O + D-cysteine zwitterion <=> H(+) + NH4(+) + pyruvate + hydrogen sulfide  (intracellular)
   Genes: EFER_1175 or MetaCyc_GJJM_1167_MONOMER

36. L-Cysteine hydrogen-sulfide-lyase (deaminating; pyruvate-forming), EC 4.1.99.1, 4.4.1.1, 4.4.1.8
   H2O + L-cysteine zwitterion <=> H(+) + NH4(+) + pyruvate + hydrogen sulfide  (intracellular)
   Genes: EFER_1421 or EFER_2948

37. O-acetyl-L-homoserine:hydrogen sulfide S-(3-amino-3-carboxypropyl)transferase, EC 2.5.1.49, 4.2.99.10, 4.2.99.8
   O-acetyl-L-homoserine zwitterion + hydrogen sulfide <=> homocysteine zwitterion + acetate  (intracellular)
   Genes: EFER_3832

38. O-Acetyl-L-homoserine succinate-lyase (adding cysteine), EC 2.5.1.48, 2.5.1.49, 4.2.99.9
   H(+) + acetate + L-cystathionine dizwitterion <=> L-cysteine zwitterion + O-acetyl-L-homoserine zwitterion  (intracellular)
   Genes: EFER_3832

39. O-Succinyl-L-homoserine succinate-lyase (adding cysteine), EC 2.5.1.48, 4.2.99.9
   H(+) + succinate(2-) + L-cystathionine dizwitterion <=> L-cysteine zwitterion + O-succinyl-L-homoserinate(1-)  (intracellular)
   Genes: EFER_3832 or MetaCyc_GJJM_3830_MONOMER

40. L-Methionine:oxygen oxidoreductase (deaminating), EC 1.4.3.2
   H2O + dioxygen + L-methionine zwitterion <=> NH4(+) + hydrogen peroxide + 4-methylthio-2-oxobutanoate  (intracellular)
   Genes: EFER_4146

Genes: EFER_0001, EFER_3831, EFER_4115, MetaCyc_GJJM_4106_MONOMER, EFER_3410, MetaCyc_GJJM_3420_MONOMER, MetaCyc_GJJM_2_MONOMER, MetaCyc_GJJM_3829_MONOMER, EFER_4146, EFER_0182, EFER_0142, MetaCyc_GJJM_143_MONOMER, EFER_0141, MetaCyc_GJJM_142_MONOMER, EFER_4072, EFER_3671, MetaCyc_GJJM_4063_MONOMER, EFER_1421, EFER_2948, MetaCyc_GJJM_2957_MONOMER, MetaCyc_GJJM_3677_MONOMER, EFER_2881, MetaCyc_GJJM_2889_MONOMER, EFER_4070, MetaCyc_GJJM_4061_MONOMER, EFER_0382, MetaCyc_GJJM_380_MONOMER, MetaCyc_GJJM_181_MONOMER, EFER_3832, EFER_3533, MetaCyc_GJJM_3541_MONOMER, EFER_0752, EFER_0759, MetaCyc_GJJM_744_MONOMER, MetaCyc_GJJM_750_MONOMER, EFER_3601, MetaCyc_GJJM_3610_MONOMER, EFER_0263, EFER_1262, EFER_1072, MetaCyc_GJJM_1064_MONOMER, MetaCyc_GJJM_1415_MONOMER, MetaCyc_GJJM_3821_MONOMER, EFER_1175, MetaCyc_GJJM_1167_MONOMER, EFER_0651, EFER_1309, EFER_4154, EFER_4066, MetaCyc_GJJM_3830_MONOMER